iJN678_Published (opencobra/cobratoolbox): Lipopolysaccharide biosynthesis
Organism: Synechocystis sp. PCC 6803
5 reactions and 4 genes.

- (R)-3-Hydroxytetradecanoyl-[acyl-carrier protein] + UDP-N-acetyl-D-glucosamine <-> acyl carrier protein + UDP-3-O-(3-hydroxytetradecanoyl)-N-acetylglucosamine in the cytosol. UDP-N-acetylglucosamine acyltransferase (EC 2.3.1.129), encoded by sll0379.
- H2O + UDP-3-O-(3-hydroxytetradecanoyl)-N-acetylglucosamine -> Acetate + UDP-3-O-(3-hydroxytetradecanoyl)-D-glucosamine in the cytosol. UDP-3-O-acetylglucosamine deacetylase (EC 3.5.1.-), encoded by sll1508.
- (R)-3-Hydroxytetradecanoyl-[acyl-carrier protein] + UDP-3-O-(3-hydroxytetradecanoyl)-D-glucosamine -> H+ + acyl carrier protein + UDP-2,3-bis(3-hydroxytetradecanoyl)glucosamine in the cytosol. UDP-3-O-(3-hydroxymyristoyl)glucosamine acyltransferase (EC 2.3.1.-), encoded by slr0776.
- 2,3-Bis(3-hydroxytetradecanoyl)-beta-D-glucosaminyl 1-phosphate + UDP-2,3-bis(3-hydroxytetradecanoyl)glucosamine -> H+ + UDP + Lipid A Disaccharide in the cytosol. Lipid A disaccaride synthase (EC 2.4.1.182), encoded by slr0015.
- H2O + UDP-2,3-bis(3-hydroxytetradecanoyl)glucosamine -> 2 H+ + 2,3-Bis(3-hydroxytetradecanoyl)-beta-D-glucosaminyl 1-phosphate + UMP in the cytosol. UDP-sugar hydrolase (EC 3.6.1.54), no gene assigned.

Genes: slr0015, slr0776, sll0379, sll1508